One subsystem of AGORA2 Escherichia coli DEC12C, a genome-scale metabolic model of Escherichia coli DEC12C, version 2.01: 16 reactions and 18 genes.

reaction | equation | compartment | EC | gene rule | PMID
ATP:2-deoxy-5-hydroxymethylcytidine-5-diphosphate phosphotransferase | 2-Deoxy-5-hydroxymethylcytidine-5-diphosphate + ATP <=> 2-Deoxy-5-hydroxymethylcytidine-5-triphosphate + ADP | cytosol | - | WP_000963837.1 | -
Cytosine Deaminase | cytosine + H2O + H+ => Ammonium + uracil | cytosol | 3.5.4.1 | BC87_RS21375 or WP_001299008.1 | -
Pyrimidine-Nucleoside Phosphorylase (Uracil) | phosphate + Uridine <=> alpha-D-Ribose 1-phosphate + uracil | cytosol | 2.4.2.2, 2.4.2.3 | WP_000045180.1 or BC87_RS02775 | -
dCTP aminohydrolase (dUMP-forming) | dCTP + 2 H2O => dUMP + Ammonium + Diphosphate | cytosol | - | BC87_RS11505 or WP_000553544.1 | -
5-Nucleotidase (dUMP) | dUMP + H2O => Deoxyuridine + phosphate | cytosol | 3.1.3.5, 3.1.3.89 | BC87_RS20690 or BC87_RS08425 | -
Dihydropyrimidinase (5, 6-Dihydrouracil) | 5,6-dihydrouracil + H2O => N-carbamoyl-beta-alaninate + H+ | cytosol | 3.5.2.2 | BC87_RS01105 | -
Dihydropyrimidinase (Dihydrothymine) | 5,6-dihydrothymine + H2O => 3-Ureidoisobutyrate + H+ | cytosol | 3.5.2.2 | BC87_RS01105 | -
DUTP Diphosphatase | dUTP + H2O => dUMP + H+ + Diphosphate | cytosol | 3.6.1.-, 3.6.1.23, 3.6.1.9 | (BC87_RS0128590 or WP_031322159.1) or (BC87_RS06810 or WP_001305111.1 or WP_000892317.1) | -
5-Methylcytosine aminohydrolase | 5-Methylcytosine + H2O + H+ => Ammonium + Thymine | cytosol | 3.5.4.1 | BC87_RS21375 or WP_001299008.1 | -
Thymidine Phosphorylase | phosphate + Thymidine <=> 2-Deoxy-D-ribose 1-phosphate + Thymine | cytosol | 2.4.2.2, 2.4.2.4 | BC87_RS00135 or WP_000477808.1 | -
5-Nucleotidase (UMP) | H2O + UMP => phosphate + Uridine | cytosol | 3.1.3.5 | BC87_RS20690 | -
5-Nucleotidase (dCMP) | dCMP + H2O => Deoxycytidine + phosphate | cytosol | 3.1.3.5, 3.1.3.89 | BC87_RS20690 | -
Deoxycytidine Deaminase | Deoxycytidine + H2O + H+ => Deoxyuridine + Ammonium | cytosol | 3.5.4.5 | (BC87_RS11505 or WP_000553544.1) or BC87_RS20480 | -
5-Nucleotidase (CMP) | CMP + H2O => Cytidine + phosphate | cytosol | 3.1.3.5, 3.1.3.91 | BC87_RS20690 | -
Cytidine Deaminase | Cytidine + H2O + H+ => Ammonium + Uridine | cytosol | 3.5.4.5 | (BC87_RS11505 or WP_000553544.1) or BC87_RS20480 | -
5-Nucleotidase (dTMP) | dTMP + H2O => phosphate + Thymidine | cytosol | 3.1.3.35, 3.1.3.5, 3.1.3.89 | BC87_RS20690 | -

Subsystem: Pyrimidine catabolism